One subsystem of Oscillatoria-nigro-viridis (paromita98/RECONSTRUCTION-OF-GENOME-SCALE-METABOLIC-MODEL), a genome-scale metabolic model of an organism or community that the file does not name: 25 reactions and 6 genes.

- NAD + L-Malate ⇌ H+ + NADH + Oxaloacetate in the cytosol. (S)-malate:NAD+ oxidoreductase (EC 1.1.1.37), encoded by NC_019729_1_5493174_5493995.
- L-Malate ⇌ H2O + Fumarate in the cytosol. (S)-malate hydro-lyase (fumarate-forming) (EC 4.2.1.2), encoded by NC_019729_1_2563492_2564862.
- Fumarate + Menaquinol 8 → Succinate + Menaquinone 8 in the cytosol. fumarate reductase (EC 1.3.5.1), no gene assigned.
- ATP + CoA + Succinate ⇌ Phosphate + ADP + Succinyl-CoA in the cytosol. Succinate:CoA ligase (ADP-forming) (EC 6.2.1.5), no gene assigned.
- Succinate + Ubiquinone-8 → Fumarate + Ubiquinol-8 in the cytosol. fumarate reductase complex (i.e. FRD, involved in anaerobic respiration, repressed in aerobic respiration) (EC 1.3.5.1), encoded by NC_019729_1_870793_869066.
- Fumarate + 2-Demethylmenaquinol 8 → Succinate + 2-Demethylmenaquinone 8 in the cytosol. fumarate reductase (EC 1.3.5.1), no gene assigned.
- Succinate + Ubiquinone-6 → Fumarate + Ubiquinol-6 in the cytosol. Succinic dehydrogenase (EC 1.3.5.1), encoded by NC_019729_1_870793_869066.
- Fumarate [cytosol] + mql7 [extracellular space] ⇌ Succinate [cytosol] + Menaquinone 7 [extracellular space]. succinate dehydrogenase (menaquinol 7:0 proton) (EC 1.3.5.1), no gene assigned.
- Fumarate [cytosol] + methymenaquinol 7 [extracellular space] → Succinate [cytosol] + methylmenaquinone 7 [extracellular space]. succinate dehydrogenase (methylmenaquinol 7: 0proton) (EC 1.3.5.1), no gene assigned.
- Citrate ⇌ Isocitrate in the cytosol. citrate hydroxymutase (EC 4.2.1.3, 4.2.1.4), encoded by NC_019729_1_5505146_5507746.
- NADP + Isocitrate → CO2 + 2-Oxoglutarate + NADPH in the cytosol. Isocitrate:NADP+ oxidoreductase (decarboxylating) (EC 1.1.1.42), encoded by NC_019729_1_5228460_5229875.
- NADP + Isocitrate ⇌ H+ + NADPH + Oxalosuccinate in the cytosol. Isocitrate:NADP+ oxidoreductase (decarboxylating) (EC 1.1.1.42), encoded by NC_019729_1_5228460_5229875.
- H+ + Oxalosuccinate → CO2 + 2-Oxoglutarate in the cytosol. oxalosuccinate carboxy-lyase (2-oxoglutarate-forming) (EC 1.1.1.42), encoded by NC_019729_1_5228460_5229875.
- NADP + D-threo-Isocitric acid ⇌ H+ + NADPH + Oxalosuccinate in the cytosol. Isocitrate:NADP+ oxidoreductase (EC 1.1.1.42), encoded by NC_019729_1_5228460_5229875.
- NADP + D-erythro-Isocitric acid ⇌ H+ + NADPH + Oxalosuccinate in the cytosol. Isocitrate:NADP+ oxidoreductase (EC 1.1.1.42), encoded by NC_019729_1_5228460_5229875.
- Isocitrate ⇌ H2O + cis-Aconitate in the cytosol. isocitrate hydro-lyase (cis-aconitate-forming) (EC 4.2.1.3, 4.2.1.4), encoded by NC_019729_1_5505146_5507746.
- Citrate ⇌ H2O + cis-Aconitate in the cytosol. citrate hydro-lyase (cis-aconitate-forming) (EC 4.2.1.3, 4.2.1.4), encoded by NC_019729_1_5505146_5507746.
- D-threo-Isocitric acid ⇌ H2O + cis-Aconitate in the cytosol. isocitrate hydro-lyase (cis-aconitate-forming) (EC 4.2.1.3, 4.2.1.4), encoded by NC_019729_1_5505146_5507746.
- D-erythro-Isocitric acid ⇌ H2O + cis-Aconitate in the cytosol. isocitrate hydro-lyase (cis-aconitate-forming) (EC 4.2.1.3, 4.2.1.4), encoded by NC_019729_1_5505146_5507746.
- H+ + ATP + CoA + Itaconate ⇌ Phosphate + ADP + Itaconyl-CoA in the cytosol. Itaconate:CoA ligase (ADP-forming) (EC 6.2.1.5), no gene assigned.
- H+ + CO2 + Acetyl-CoA + 2 Reducedferredoxin ⇌ Pyruvate + CoA + 2 Oxidizedferredoxin in the cytosol. pyruvate ferredoxin oxidoreductase (EC 1.2.7.1), encoded by NC_019729_1_1688221_1691799.
- Citrate ⇌ D-threo-Isocitric acid in the cytosol. citrate hydroxymutase (EC 4.2.1.3, 4.2.1.4), encoded by NC_019729_1_5505146_5507746.
- NADP + D-threo-Isocitric acid → CO2 + 2-Oxoglutarate + NADPH in the cytosol. Isocitrate:NADP+ oxidoreductase (decarboxylating) (EC 1.1.1.42), encoded by NC_019729_1_5228460_5229875.
- Citrate ⇌ D-erythro-Isocitric acid in the cytosol. citrate hydroxymutase (EC 4.2.1.3, 4.2.1.4), encoded by NC_019729_1_5505146_5507746.
- NADP + D-erythro-Isocitric acid → CO2 + 2-Oxoglutarate + NADPH in the cytosol. Isocitrate:NADP+ oxidoreductase (decarboxylating) (EC 1.1.1.42), encoded by NC_019729_1_5228460_5229875.

Genes: NC_019729_1_5228460_5229875, NC_019729_1_5493174_5493995, NC_019729_1_2563492_2564862, NC_019729_1_5505146_5507746, NC_019729_1_1688221_1691799, NC_019729_1_870793_869066

Subsystem: reductive TCA cycle I